Cardiolipin Biosynthesis CL(10:0/22:0/i-22:0/i-24:0) (PW180818)

Organism: Homo sapiens
Category: Metabolic

Summary
Cardiolipin (CL) is an important component of the inner mitochondrial membrane where it constitutes about 20% of the total lipid composition. It is essential for the optimal function of numerous enzymes that are involved in mitochondrial energy metabolism (Wikipedia). Cardiolipin biosynthesis occurs mainly in the mitochondria, but there also exists an alternative synthesis route for CDP-diacylglycerol that takes place in the endoplasmic reticulum. This second route may supplement this pathway. All membrane-localized enzymes are coloured dark green in the image. First, dihydroxyacetone phosphate (or glycerone phosphate) from glycolysis is used by the cytosolic enzyme glycerol-3-phosphate dehydrogenase [NAD(+)] to synthesize sn-glycerol 3-phosphate. Second, the mitochondrial outer membrane enzyme glycerol-3-phosphate acyltransferase esterifies an acyl-group to the sn-1 position of sn-glycerol 3-phosphate to form 1-acyl-sn-glycerol 3-phosphate (lysophosphatidic acid or LPA). Third, the enzyme 1-acyl-sn-glycerol-3-phosphate acyltransferase converts LPA into phosphatidic acid (PA or 1,2-diacyl-sn-glycerol 3-phosphate) by esterifying an acyl-group to the sn-2 position of the glycerol backbone. PA is then transferred to the inner mitochondrial membrane to continue cardiolipin synthesis. Fourth, magnesium-dependent phosphatidate cytidylyltransferase catalyzes the conversion of PA into CDP-diacylglycerol. Fifth, CDP-diacylglycerol--glycerol-3-phosphate 3-phosphatidyltransferase synthesizes phosphatidylglycerophosphate (PGP). Sixth, phosphatidylglycerophosphatase and protein-tyrosine phosphatase dephosphorylates PGP to form phosphatidylglycerol (PG). Last, cardiolipin synthase catalyzes the synthesis of cardiolipin by transferring a phosphatidyl group from a second CDP-diacylglycerol to PG. It requires a divalent metal cation cofactor.

Proteins
Glycerol-3-phosphate dehydrogenase [NAD(+)], cytoplasmic (GPD1, P21695); 1-Acyl-sn-glycerol-3-phosphate acyltransferase epsilon (AGPAT5, Q9NUQ2); Phosphatidate cytidylyltransferase 2 (CDS2, O95674); CDP-diacylglycerol--glycerol-3-phosphate 3-phosphatidyltransferase, mitochondrial (PGS1, Q32NB8); Phosphatidylglycerophosphatase and protein-tyrosine phosphatase 1 (PTPMT1, Q8WUK0); Cardiolipin synthase (CRLS1, Q9UJA2); Glycerol-3-phosphate acyltransferase

Genes in the diagram
GPAM

Metabolites
CDP-DG(10:0/22:0); CDP-DG(i-22:0/i-24:0); Coenzyme A; Cytidine monophosphate; Cytidine triphosphate; Decanoyl-CoA; Dihydroxyacetone phosphate; Docosanoyl-CoA; Glycerol 3-phosphate; Hydrogen Ion; LysoPA(10:0/0:0); NAD; NADH; PA(10:0/22:0); PG(16:0/16:0); PGP(10:0/22:0); Phosphate; Pyrophosphate; Water

Reactions among these elements
1. Dihydroxyacetone phosphate + NADH => Glycerol 3-phosphate + NAD; catalysed by Glycerol-3-phosphate dehydrogenase [NAD(+)], cytoplasmic (GPD1)
2. Decanoyl-CoA + Glycerol 3-phosphate => Coenzyme A + LysoPA(10:0/0:0); catalysed by Glycerol-3-phosphate acyltransferase (GPAM), glycerol-3-phosphate acyltransferase
3. LysoPA(10:0/0:0) + Docosanoyl-CoA => Coenzyme A + PA(10:0/22:0); catalysed by 1-Acyl-sn-glycerol-3-phosphate acyltransferase epsilon

References
PMID 16678169, PMID 21173190, PMID 22409430, PMID 18238778, PMID 16460752